Path2Models BMID000000142058: Atrazine degradation
Organism: Sulfolobus islandicus (strain HVE10/4)
1 reaction and 2 genes.
The model assigns no subsystems; reactions are grouped by the KEGG pathway of their KEGG reaction, so a group may be only a fragment of its pathway. Arrows are two-way because the pipeline did not curate directions.

- 2 H(+) + urea + H2O <-> CO(2) + 2 NH4(+) in the intracellular. Urea amidohydrolase (EC 3.5.1.5), encoded by SIH_RS05225 [SiH_0978] or ureC [SiH_0979].